Integrated stress response (ISR) signaling pathway - Bradyrhizobium japonicum USDA 6
KEGG pathway bju04156
Organism: Bradyrhizobium japonicum USDA 6 (Prokaryotes > Bacteria > Alphaproteobacteria > Bradyrhizobium)
Genes are placed on KEGG's reference pathway by orthology. The organism may not use every step.
Only part of this genome's gene assignments is listed here.
Class: Cellular Processes > Cell growth and death

Genes:
  BJ6T_06460: heat shock protein 70 [K04043]
  groEL (BJ6T_17580): chaperonin GroEL [K04077; EC 5.6.1.7]
  groEL (BJ6T_20290): chaperonin GroEL [K04077; EC 5.6.1.7]
  groEL (BJ6T_31820): chaperonin GroEL [K04077; EC 5.6.1.7]
  groEL (BJ6T_41160): chaperonin GroEL [K04077; EC 5.6.1.7]
  BJ6T_61630: chaperonin GroEL [K04077; EC 5.6.1.7]
  groEL (BJ6T_77960): chaperonin GroEL [K04077; EC 5.6.1.7]
  BJ6T_15890: hypothetical protein [K04079]
